DF (cumbof/muODE): mycolate biosynthesis
Organism: an organism or community that the file does not name
79 reactions and 7 genes.

reaction | equation | compartment | EC | gene rule | PMID
rxn01355_c0: Propanoyl-CoA:carbon-dioxide ligase (ADP-forming) | ATP + H2CO3 + Propionyl-CoA → Phosphate + H+ + ADP + D-methylmalonyl-CoA | cytosol | 6.4.1.3 | CP102279_1_1374 | -
rxn05324_c0: Dodecanoyl-[acyl-carrier protein]:malonyl-CoA C-acyltransferase(decarboxylating, oxoacyl- and enoyl-reducing) | H+ + NADH + (2E)-Dodecenoyl-[acp] → NAD + Dodecanoyl-ACP | cytosol | 1.3.1.9 | CP102279_1_1815 or CP102279_1_2617 | -
rxn05345_c0: dodecanoyl-[acyl-carrier-protein]:malonyl-[acyl-carrier-protein] C-acyltransferase (decarboxylating) | H+ + Dodecanoyl-ACP + Malonyl-acyl-carrierprotein- → CO2 + 3-oxotetradecanoyl-acp + ACP | cytosol | 2.3.1.179, 2.3.1.41 | CP102279_1_1815 or CP102279_1_2614 or CP102279_1_2615 or CP102279_1_2619 | -
rxn05342_c0: (3R)-3-Hydroxytetradecanoyl-[acyl-carrier-protein]:NADP+ oxidoreductase | NADP + HMA ⇌ H+ + NADPH + 3-oxotetradecanoyl-acp | cytosol | 1.1.1.100 | CP102279_1_1815 or CP102279_1_2615 | -
rxn05349_c0: acetyl-CoA:[acyl-carrier-protein] S-acetyltransferase | Acetyl-CoA + ACP ⇌ CoA + Acetyl-ACP | cytosol | 2.3.1.180 | CP102279_1_1815 or CP102279_1_2615 or CP102279_1_2619 | -
rxn05347_c0: Acyl-[acyl-carrier-protein]:malonyl-[acyl-carrier-protein] C-acyltransferase (decarboxylating) | H+ + Malonyl-acyl-carrierprotein- + Acetyl-ACP → CO2 + Acetoacetyl-ACP + ACP | cytosol | 2.3.1.179, 2.3.1.41 | CP102279_1_1815 or CP102279_1_2614 or CP102279_1_2615 or CP102279_1_2619 | -
rxn05339_c0: (3R)-3-Hydroxybutanoyl-[acyl-carrier protein]:NADP+ oxidoreductase | NADP + (R)-3-Hydroxybutanoyl-[acyl-carrier protein] ⇌ H+ + NADPH + Acetoacetyl-ACP | cytosol | 1.1.1.100 | CP102279_1_1815 or CP102279_1_2615 | -
rxn05465_c0: Malonyl-CoA:[acyl-carrier-protein] S-malonyltransferase | Malonyl-CoA + ACP → CoA + Malonyl-acyl-carrierprotein- | cytosol | 2.3.1.39 | CP102279_1_1815 or CP102279_1_2615 or CP102279_1_2616 | -
rxn05343_c0: Octanoyl-[acyl-carrier protein]:malonyl-[acyl-carrier-protein] C-acyltransferase (decarboxylating) | H+ + Octanoyl-ACP + Malonyl-acyl-carrierprotein- → CO2 + 3-oxodecanoyl-acp + ACP | cytosol | 2.3.1.179, 2.3.1.41 | CP102279_1_1815 or CP102279_1_2614 or CP102279_1_2615 or CP102279_1_2619 | -
rxn05338_c0: (3R)-3-Hydroxydecanoyl-[acyl-carrier-protein]:NADP+ oxidoreductase | H+ + NADPH + 3-oxodecanoyl-acp → NADP + (R)-3-Hydroxydecanoyl-[acyl-carrier protein] | cytosol | 1.1.1.100 | CP102279_1_1815 or CP102279_1_2615 | -
rxn05333_c0: (3R)-3-Hydroxybutanoyl-[acyl-carrier-protein] hydro-lyase | (R)-3-Hydroxydecanoyl-[acyl-carrier protein] ⇌ H2O + (2E)-Decenoyl-[acp] | cytosol | 2.3.1.85, 2.3.1.86 | CP102279_1_1815 or CP102279_1_2615 | -
rxn05327_c0: Decanoyl-[acyl-carrier protein]:malonyl-CoA C-acyltransferase(decarboxylating, oxoacyl- and enoyl-reducing) | H+ + NADH + (2E)-Decenoyl-[acp] → NAD + Decanoyl-ACP | cytosol | 1.3.1.9 | CP102279_1_1815 or CP102279_1_2617 | -
rxn05348_c0: Decanoyl-[acyl-carrier protein]:malonyl-[acyl-carrier-protein] C-acyltransferase (decarboxylating) | H+ + Decanoyl-ACP + Malonyl-acyl-carrierprotein- → CO2 + 3-oxododecanoyl-acp + ACP | cytosol | 2.3.1.179, 2.3.1.41 | CP102279_1_1815 or CP102279_1_2614 or CP102279_1_2615 or CP102279_1_2619 | -
rxn05340_c0: (3R)-3-Hydroxydodecanoyl-[acyl-carrier-protein]:NADP+ oxidoreductase | NADP + D-3-Hydroxydodecanoyl-[acp] ⇌ H+ + NADPH + 3-oxododecanoyl-acp | cytosol | 1.1.1.100 | CP102279_1_1815 or CP102279_1_2615 | -
rxn05344_c0: Tetradecanoyl-[acyl-carrier protein]:malonyl-[acyl-carrier-protein] C-acyltransferase (decarboxylating) | H+ + Myristoyl-ACP + Malonyl-acyl-carrierprotein- → CO2 + 3-oxohexadecanoyl-acp + ACP | cytosol | 2.3.1.179, 2.3.1.41 | CP102279_1_1815 or CP102279_1_2614 or CP102279_1_2615 or CP102279_1_2619 | -
rxn05336_c0: (3R)-3-Hydroxypalmitoyl-[acyl-carrier-protein]:NADP+ oxidoreductase | NADP + R-3-hydroxypalmitoyl-acyl-carrierprotein- ⇌ H+ + NADPH + 3-oxohexadecanoyl-acp | cytosol | 1.1.1.100 | CP102279_1_1815 or CP102279_1_2615 | -
rxn05346_c0: butyryl-[acyl-carrier protein]:malonyl-[acyl-carrier-protein] C-acyltransferase (decarboxylating) | H+ + Butyryl-ACP + Malonyl-acyl-carrierprotein- → CO2 + 3-Oxohexanoyl-[acp] + ACP | cytosol | 2.3.1.179, 2.3.1.41 | CP102279_1_1815 or CP102279_1_2614 or CP102279_1_2615 or CP102279_1_2619 | -
rxn05337_c0: (3R)-3-Hydroxyhexanoyl-[acyl-carrier-protein]:NADP+ oxidoreductase | NADP + D-3-Hydroxyhexanoyl-[acp] ⇌ H+ + NADPH + 3-Oxohexanoyl-[acp] | cytosol | 1.1.1.100 | CP102279_1_1815 or CP102279_1_2615 | -
rxn05350_c0: hexanoyl-[acyl-carrier protein]:malonyl-[acyl-carrier-protein] C-acyltransferase (decarboxylating) | H+ + Hexanoyl-ACP + Malonyl-acyl-carrierprotein- → CO2 + 3-oxooctanoyl-acp + ACP | cytosol | 2.3.1.179, 2.3.1.41 | CP102279_1_1815 or CP102279_1_2614 or CP102279_1_2615 or CP102279_1_2619 | -
rxn05341_c0: (3R)-3-Hydroxyoctanoyl-[acyl-carrier-protein]:NADP+ oxidoreductase | NADP + (R)-3-Hydroxyoctanoyl-[acyl-carrier protein] ⇌ H+ + NADPH + 3-oxooctanoyl-acp | cytosol | 1.1.1.100 | CP102279_1_1815 or CP102279_1_2615 | -
rxn07997_c0: 3-oxoacyl-[acyl-carrier-protein] synthase (n-C12:1) | H+ + Malonyl-acyl-carrierprotein- + cis-dec-3-enoyl-[acyl-carrier protein] → CO2 + ACP + 3-oxo-cis-dodec-5-enoyl-[acyl-carrier protein] | cytosol | 2.3.1.179, 2.3.1.41 | CP102279_1_2614 | -
rxn07987_c0: 3-oxoacyl-[acyl-carrier-protein] reductase (n-C12:1) | H+ + NADPH + 3-oxo-cis-dodec-5-enoyl-[acyl-carrier protein] ⇌ NADP + (R)-3-hydroxy-cis-dodec-5-enoyl-[acyl-carrier protein] | cytosol | 1.1.1.100 | CP102279_1_2615 | -
rxn07976_c0: 3-hydroxyacyl-[acyl-carrier-protein] dehydratase (n-C12:1) | (R)-3-hydroxy-cis-dodec-5-enoyl-[acyl-carrier protein] → H2O + trans-3-cis-5-dodecenoyl-[acyl-carrier protein] | cytosol | 4.2.1.59 | - | -
rxn08386_c0: enoyl-[acyl-carrier-protein] reductase (NADH) (n-C12:1) | H+ + NADH + trans-3-cis-5-dodecenoyl-[acyl-carrier protein] ⇌ NAD + cis-dodec-5-enoyl-[acyl-carrier protein] | cytosol | 1.3.1.9 | CP102279_1_2617 | -
rxn07998_c0: 3-oxoacyl-[acyl-carrier-protein] synthase (n-C14:1) | H+ + Malonyl-acyl-carrierprotein- + cis-dodec-5-enoyl-[acyl-carrier protein] → CO2 + ACP + 3-oxo-cis-myristol-7-eoyl-[acyl-carrier protein] | cytosol | 2.3.1.179, 2.3.1.41 | CP102279_1_2614 | -
rxn07989_c0: 3-oxoacyl-[acyl-carrier-protein] reductase (n-C14:1) | H+ + NADPH + 3-oxo-cis-myristol-7-eoyl-[acyl-carrier protein] ⇌ NADP + (R)-3-hydroxy-cis-myristol-7-eoyl-[acyl-carrier protein] | cytosol | 1.1.1.100 | CP102279_1_2615 | -
rxn07977_c0: 3-hydroxyacyl-[acyl-carrier-protein] dehydratase (n-C14:1) | (R)-3-hydroxy-cis-myristol-7-eoyl-[acyl-carrier protein] → H2O + trans-3-cis-7-myristoleoyl-[acyl-carrier protein] | cytosol | 4.2.1.59 | - | -
rxn08390_c0: enoyl-[acyl-carrier-protein] reductase (NADH) (n-C14:1) | H+ + NADH + trans-3-cis-7-myristoleoyl-[acyl-carrier protein] ⇌ NAD + Tetradecenoyl-ACP | cytosol | 1.3.1.9 | CP102279_1_2617 | -
rxn08000_c0: 3-oxoacyl-[acyl-carrier-protein] synthase (n-C16:1) | H+ + Malonyl-acyl-carrierprotein- + Tetradecenoyl-ACP → CO2 + ACP + 3-oxo-cis-palm-9-eoyl-[acyl-carrier protein] | cytosol | 2.3.1.179, 2.3.1.41 | CP102279_1_2614 | -
rxn07991_c0: 3-oxoacyl-[acyl-carrier-protein] reductase (n-C16:1) | H+ + NADPH + 3-oxo-cis-palm-9-eoyl-[acyl-carrier protein] ⇌ NADP + (R)-3-hydroxy-cis-palm-9-eoyl-[acyl-carrier protein] | cytosol | 1.1.1.100 | CP102279_1_2615 | -
rxn07978_c0: 3-hydroxyacyl-[acyl-carrier-protein] dehydratase (n-C16:1) | (R)-3-hydroxy-cis-palm-9-eoyl-[acyl-carrier protein] → H2O + trans-3-cis-9-palmitoleoyl-[acyl-carrier protein] | cytosol | 4.2.1.59 | - | -
rxn08394_c0: enoyl-[acyl-carrier-protein] reductase (NADH) (n-C16:1) | H+ + NADH + trans-3-cis-9-palmitoleoyl-[acyl-carrier protein] ⇌ NAD + Hexadecenoyl-ACP | cytosol | 1.3.1.9 | CP102279_1_2617 | -
rxn08002_c0: 3-oxoacyl-[acyl-carrier-protein] synthase (n-C18:1) | H+ + Malonyl-acyl-carrierprotein- + Hexadecenoyl-ACP → CO2 + ACP + 3-oxo-cis-vacc-11-enoyl-[acyl-carrier protein] | cytosol | 2.3.1.179, 2.3.1.41 | CP102279_1_2614 | -
rxn07993_c0: 3-oxoacyl-[acyl-carrier-protein] reductase (n-C18:1) | H+ + NADPH + 3-oxo-cis-vacc-11-enoyl-[acyl-carrier protein] ⇌ NADP + (R)-3-hydroxy-cis-vacc-11-enoyl-[acyl-carrier protein] | cytosol | 1.1.1.100 | CP102279_1_2615 | -
rxn07980_c0: 3-hydroxyacyl-[acyl-carrier-protein] dehydratase (n-C18:1) | (R)-3-hydroxy-cis-vacc-11-enoyl-[acyl-carrier protein] → H2O + trans-3-cis-11-vacceoyl-[acyl-carrier protein] | cytosol | 4.2.1.59 | - | -
rxn08398_c0: enoyl-[acyl-carrier-protein] reductase (NADH) (n-C18:1) | H+ + NADH + trans-3-cis-11-vacceoyl-[acyl-carrier protein] ⇌ NAD + Octadecenoyl-ACP | cytosol | 1.3.1.9 | CP102279_1_2617 | -
rxn08001_c0: 3-oxoacyl-[acyl-carrier-protein] synthase (n-C18:0) | H+ + Malonyl-acyl-carrierprotein- + Palmitoyl-ACP → CO2 + ACP + 3-Oxooctadecanoyl-[acyl-carrier protein] | cytosol | 2.3.1.179, 2.3.1.41 | CP102279_1_2614 | -
rxn07992_c0: 3-oxoacyl-[acyl-carrier-protein] reductase (n-C18:0) | H+ + NADPH + 3-Oxooctadecanoyl-[acyl-carrier protein] ⇌ NADP + R-3-Hydroxyoctadecanoyl-acyl-carrierprotein- | cytosol | 1.1.1.100 | CP102279_1_2615 | -
rxn07979_c0: 3-hydroxyacyl-[acyl-carrier-protein] dehydratase (n-C18:0) | R-3-Hydroxyoctadecanoyl-acyl-carrierprotein- → H2O + trans-octadec-2-enoyl-[acyl-carrier protein] | cytosol | 4.2.1.59 | - | -
rxn13667_c0: b-ketoacyl synthetase (Iso-C14:0) | 12 H+ + 8 NADPH + 4 Malonyl-acyl-carrierprotein- + Iso-C6:0 ACP → 4 H2O + 4 CO2 + 8 NADP + 4 ACP + Iso-C14:0 ACP | cytosol | 2.3.1.179, 2.3.1.41 | CP102279_1_2614 | -
rxn13668_c0: b-ketoacyl synthetase (Iso-C15:0) | 12 H+ + 8 NADPH + 4 Malonyl-acyl-carrierprotein- + Iso-C7:0 ACP → 4 H2O + 4 CO2 + 8 NADP + 4 ACP + iso-C15:0 ACP | cytosol | 2.3.1.179, 2.3.1.41 | CP102279_1_2614 | -
rxn13669_c0: b-ketoacyl synthetase (C15:0) | 15 H+ + 10 NADPH + 5 Malonyl-acyl-carrierprotein- + Fatty Acid (n-C5:0 ACP) → 5 H2O + 5 CO2 + 10 NADP + 5 ACP + pentadecanoyl-ACP (n-C15:0ACP) | cytosol | 2.3.1.179, 2.3.1.41 | CP102279_1_2614 | -
rxn13671_c0: b-ketoacyl synthetase (Iso-C16:0) | 15 H+ + 10 NADPH + 5 Malonyl-acyl-carrierprotein- + Iso-C6:0 ACP → 5 H2O + 5 CO2 + 10 NADP + 5 ACP + Iso-C16:0 ACP | cytosol | 2.3.1.179, 2.3.1.41 | CP102279_1_2614 | -
rxn13673_c0: b-ketoacyl synthetase (C17:0) | 18 H+ + 12 NADPH + 6 Malonyl-acyl-carrierprotein- + Fatty Acid (n-C5:0 ACP) → 6 H2O + 6 CO2 + 12 NADP + 6 ACP + heptadecanoyl-ACP (n-C17:0ACP) | cytosol | 2.3.1.179, 2.3.1.41 | CP102279_1_2614 | -
rxn05329_c0: (3R)-3-Hydroxybutanoyl-[acyl-carrier-protein] hydro-lyase | (R)-3-Hydroxybutanoyl-[acyl-carrier protein] → H2O + But-2-enoyl-[acyl-carrier protein] | cytosol | 4.2.1.59 | - | -
rxn05322_c0: Butyryl-[acyl-carrier protein]:malonyl-CoA C-acyltransferase(decarboxylating, oxoacyl- and enoyl-reducing) | H+ + NADH + But-2-enoyl-[acyl-carrier protein] → NAD + Butyryl-ACP | cytosol | 1.3.1.9 | CP102279_1_1815 or CP102279_1_2617 | -
rxn07981_c0: 3-hydroxyacyl-[acyl-carrier-protein] dehydratase (n-C4:0) | (R)-3-Hydroxyacyl-[acyl-carrier protein] ⇌ H2O + But-2-enoyl-[acyl-carrier protein] | cytosol | 4.2.1.59 | - | -
rxn05330_c0: (3R)-3-Hydroxybutanoyl-[acyl-carrier-protein] hydro-lyase | D-3-Hydroxyhexanoyl-[acp] ⇌ H2O + (2E)-Hexenoyl-[acp] | cytosol | 2.3.1.85, 2.3.1.86 | CP102279_1_1815 or CP102279_1_2615 | -
rxn05326_c0: Hexanoyl-[acyl-carrier protein]:malonyl-CoA C-acyltransferase(decarboxylating, oxoacyl- and enoyl-reducing) | H+ + NADH + (2E)-Hexenoyl-[acp] → NAD + Hexanoyl-ACP | cytosol | 1.3.1.9 | CP102279_1_1815 or CP102279_1_2617 | -
rxn05332_c0: (3R)-3-Hydroxypalmitoyl-[acyl-carrier-protein] hydro-lyase | R-3-hydroxypalmitoyl-acyl-carrierprotein- ⇌ H2O + (2E)-Hexadecenoyl-[acp] | cytosol | 2.3.1.85, 2.3.1.86 | CP102279_1_1815 or CP102279_1_2615 | -
rxn05328_c0: Hexadecanoyl-[acyl-carrier protein]:malonyl-CoA C-acyltransferase(decarboxylating, oxoacyl- and enoyl-reducing) | H+ + NADH + (2E)-Hexadecenoyl-[acp] → NAD + hexadecanoyl-acp | cytosol | 1.3.1.9 | CP102279_1_1815 or CP102279_1_2617 | -
rxn08392_c0: trans hexadecenoyl-[acp] reductase | H+ + NADH + (2E)-Hexadecenoyl-[acp] → NAD + Palmitoyl-ACP | cytosol | 1.3.1.9 | CP102279_1_2617 | -
rxn05334_c0: (3R)-3-Hydroxybutanoyl-[acyl-carrier-protein] hydro-lyase | (R)-3-Hydroxyoctanoyl-[acyl-carrier protein] → H2O + (2E)-Octenoyl-[acp] | cytosol | 2.3.1.85, 2.3.1.86 | CP102279_1_1815 or CP102279_1_2615 | -
rxn05325_c0: Octanoyl-[acyl-carrier protein]:malonyl-CoA C-acyltransferase(decarboxylating, oxoacyl- and enoyl-reducing) | H+ + NADH + (2E)-Octenoyl-[acp] → NAD + Octanoyl-ACP | cytosol | 1.3.1.9 | CP102279_1_1815 or CP102279_1_2617 | -
rxn05335_c0: (3R)-3-Hydroxypalmitoyl-[acyl-carrier-protein] hydro-lyase | HMA ⇌ H2O + (2E)-Tetradecenoyl-[acp] | cytosol | 2.3.1.85, 2.3.1.86 | CP102279_1_1815 or CP102279_1_2615 | -
rxn05323_c0: Tetradecanoyl-[acyl-carrier protein]:malonyl-CoA C-acyltransferase(decarboxylating, oxoacyl- and enoyl-reducing) | H+ + NADH + (2E)-Tetradecenoyl-[acp] → NAD + Myristoyl-ACP | cytosol | 1.3.1.9 | CP102279_1_1815 or CP102279_1_2617 | -
rxn05360_c0: 4-methyl-3-oxo-hexanoyl-ACP:NADP+ oxidoreductase | H+ + NADPH + 4-methyl-3-oxo-hexanoyl-ACP ⇌ NADP + 4-methyl-3-hydroxy-hexanoyl-ACP | cytosol | 1.1.1.100 | CP102279_1_2615 | -
rxn05364_c0: 6-methyl-3-oxo-octanoyl-ACP:NADP+ oxidoreductase | H+ + NADPH + 6-methyl-3-oxo-octanoyl-ACP ⇌ NADP + 6-methyl-3-hydroxy-octanoyl-ACP | cytosol | 1.1.1.100 | CP102279_1_2615 | -
rxn05368_c0: 8-methyl-3-oxo-decanoyl-ACP:NADP+ oxidoreductase | H+ + NADPH + 8-methyl-3-oxo-decanoyl-ACP ⇌ NADP + 8-methyl-3-hydroxy-decanoyl-ACP | cytosol | 1.1.1.100 | CP102279_1_2615 | -
rxn05372_c0: 10-methyl-3-oxo-dodecanoyl-ACP:NADP+ oxidoreductase | H+ + NADPH + 10-methyl-3-oxo-dodecanoyl-ACP ⇌ NADP + 10-methyl-3-hydroxy-dodecanoyl-ACP | cytosol | 1.1.1.100 | CP102279_1_2615 | -
rxn05376_c0: 12-methyl-3-oxo-tetra-decanoyl-ACP:NADP+ oxidoreductase | H+ + NADPH + 12-methyl-3-oxo-tetra-decanoyl-ACP ⇌ NADP + 12-methyl-3-hydroxy-tetra-decanoyl-ACP | cytosol | 1.1.1.100 | CP102279_1_2615 | -
rxn05380_c0: 14-methyl-3-oxo-hexa-decanoyl-ACP:NADP+ oxidoreductase | H+ + NADPH + 14-methyl-3-oxo-hexa-decanoyl-ACP ⇌ NADP + 14-methyl-3-hydroxy-hexa-decanoyl-ACP | cytosol | 1.1.1.100 | CP102279_1_2615 | -
rxn05385_c0: 5-methyl-3-oxo-hexanoyl-ACP:NADP+ oxidoreductase | H+ + NADPH + 5-methyl-3-oxo-hexanoyl-ACP ⇌ NADP + 5-methyl-3-hydroxy-hexanoyl-ACP | cytosol | 1.1.1.100 | CP102279_1_2615 | -
rxn05389_c0: 7-methyl-3-oxo-octanoyl-ACP:NADP+ oxidoreductase | H+ + NADPH + 7-methyl-3-oxo-octanoyl-ACP ⇌ NADP + 7-methyl-3-hydroxy-octanoyl-ACP | cytosol | 1.1.1.100 | CP102279_1_2615 | -
rxn05393_c0: 9-methyl-3-oxo-decanoyl-ACP:NADP+ oxidoreductase | H+ + NADPH + 9-methyl-3-oxo-decanoyl-ACP ⇌ NADP + 9-methyl-3-hydroxy-decanoyl-ACP | cytosol | 1.1.1.100 | CP102279_1_2615 | -
rxn05397_c0: 11-methyl-3-oxo-dodecanoyl-ACP:NADP+ oxidoreductase | H+ + NADPH + 11-methyl-3-oxo-dodecanoyl-ACP ⇌ NADP + 11-methyl-3-hydroxy-dodecanoyl-ACP | cytosol | 1.1.1.100 | CP102279_1_2615 | -
rxn05401_c0: 13-methyl-3-oxo-tetra-decanoyl-ACP:NADP+ oxidoreductase | H+ + NADPH + 13-methyl-3-oxo-tetra-decanoyl-ACP ⇌ NADP + 13-methyl-3-hydroxy-tetra-decanoyl-ACP | cytosol | 1.1.1.100 | CP102279_1_2615 | -
rxn05405_c0: 15-methyl-3-oxo-hexa-decanoyl-ACP:NADP+ oxidoreductase | H+ + NADPH + 15-methyl-3-oxo-hexa-decanoyl-ACP ⇌ NADP + 15-methyl-3-hydroxy-hexa-decanoyl-ACP | cytosol | 1.1.1.100 | CP102279_1_2615 | -
rxn05410_c0: 4-methyl-3-oxo-pentanoyl-ACP:NADP+ oxidoreductase | H+ + NADPH + 4-methyl-3-oxo-pentanoyl-ACP ⇌ NADP + 4-methyl-3-hydroxy-pentanoyl-ACP | cytosol | 1.1.1.100 | CP102279_1_2615 | -
rxn05414_c0: 6-methyl-3-oxo-heptanoyl-ACP:NADP+ oxidoreductase | H+ + NADPH + 6-methyl-3-oxo-heptanoyl-ACP ⇌ NADP + 6-methyl-3-hydroxy-heptanoyl-ACP | cytosol | 1.1.1.100 | CP102279_1_2615 | -
rxn05418_c0: 8-methyl-3-oxo-nonanoyl-ACP:NADP+ oxidoreductase | H+ + NADPH + 8-methyl-3-oxo-nonanoyl-ACP ⇌ NADP + 8-methyl-3-hydroxy-nonanoyl-ACP | cytosol | 1.1.1.100 | CP102279_1_2615 | -
rxn05422_c0: 10-methyl-3-oxo-undecanoyl-ACP:NADP+ oxidoreductase | H+ + NADPH + 10-methyl-3-oxo-undecanoyl-ACP ⇌ NADP + 10-methyl-3-hydroxy-undecanoyl-ACP | cytosol | 1.1.1.100 | CP102279_1_2615 | -
rxn05426_c0: 12-methyl-3-oxo-tridecanoyl-ACP:NADP+ oxidoreductase | H+ + NADPH + 12-methyl-3-oxo-tridecanoyl-ACP ⇌ NADP + 12-methyl-3-hydroxy-tridecanoyl-ACP | cytosol | 1.1.1.100 | CP102279_1_2615 | -
rxn05430_c0: 14-methyl-3-oxo-pentadecanoyl-ACP:NADP+ oxidoreductase | H+ + NADPH + 14-methyl-3-oxo-pentadecanoyl-ACP ⇌ NADP + 14-methyl-3-hydroxy-pentadecanoyl-ACP | cytosol | 1.1.1.100 | CP102279_1_2615 | -
rxn05461_c0: 3-Hydroxyoctodecanoyl-ACP:NADP+ oxidoreductase | H+ + NADPH + 3-Oxooctodecanoyl-ACP ⇌ NADP + 3-Hydroxyoctodecanoyl-ACP | cytosol | 1.1.1.100 | CP102279_1_2615 | -
rxn05994_c0: acyl-[acyl-carrier-protein]:NAD+ oxidoreductase | H+ + NADH + trans-2,3-Dehydroacyl-[acyl-carrier protein] → NAD + Acyl-[acyl-carrier protein] | cytosol | 1.3.1.9 | CP102279_1_2617 | -
rxn06698_c0: (3R)-3-Hydroxypalmitoyl-[acyl-carrier protein] hydro-lyase | R-3-hydroxypalmitoyl-acyl-carrierprotein- ⇌ H2O + 2-Hexadecenoyl-[acyl-carrier protein] | cytosol | 4.2.1.59 | - | -
rxn07579_c0: rxn07579 | H+ + NADH + (2E)-Octadecenoyl-[acp] → NAD + Stearoyl-[acyl-carrier protein] | cytosol | 1.3.1.9 | CP102279_1_2617 | -
rxn14157_c0: butanoyl-CoA:carbon-dioxide ligase (ADP-forming) | 4 H+ + ATP + H2CO3 + Butyryl-CoA → Phosphate + ADP + Ethylmalonyl-CoA | cytosol | 6.4.1.3 | CP102279_1_1374 | -

Genes: CP102279_1_1374, CP102279_1_1815, CP102279_1_2617, CP102279_1_2615, CP102279_1_2614, CP102279_1_2619, CP102279_1_2616